A KEGG organism pathway
Organism: Myxococcus landrumensis (Prokaryotes > Bacteria > Myxococcota > Myxococcus)
Projected from a reference pathway through KEGG orthologs, so not all of it need apply to this organism.
Only part of this genome's gene assignments is listed here.

Reaction sequence 1 (genes listed for only part of it):
(1) Oxaloacetate + Acetyl-CoA => Citrate. Reaction R00351.
(2) Citrate => Isocitrate. Citrate <=> cis-Aconitate + H2O (R01325, EC 4.2.1.3). Catalysed by aconitate hydratase A / 2-methylisocitrate dehydratase: acnA (JY572_19445). Then: Isocitrate <=> cis-Aconitate + H2O (R01900, EC 4.2.1.3). Catalysed by aconitate hydratase A / 2-methylisocitrate dehydratase: acnA. Alternatively: Citrate <=> Isocitrate (R01324, EC 4.2.1.3). Catalysed by aconitate hydratase A / 2-methylisocitrate dehydratase: acnA.
(3) Isocitrate => 2-Oxoglutarate. Isocitrate + NADP+ <=> Oxalosuccinate + NADPH + H+ (R01899, EC 1.1.1.42). Catalysed by isocitrate dehydrogenase: icd (JY572_04615). Then: Oxalosuccinate <=> 2-Oxoglutarate + CO2 (R00268, EC 1.1.1.42). Catalysed by isocitrate dehydrogenase: icd. Alternatively: Isocitrate + NADP+ <=> 2-Oxoglutarate + CO2 + NADPH + H+ (R00267, EC 1.1.1.42). Catalysed by isocitrate dehydrogenase: icd. Alternatively: Isocitrate + NAD+ <=> 2-Oxoglutarate + CO2 + NADH + H+ (R00709, EC 1.1.1.41). Catalysed by isocitrate dehydrogenase (NAD+): JY572_32505.

Reaction sequence 2 (genes listed for only part of it):
(1) L-2-Aminoadipate => LysW-gamma-L-alpha-aminoadipate. L-2-Aminoadipate + alpha-Aminoadipate carrier protein LysW + ATP <=> LysW-gamma-L-alpha-aminoadipate + ADP + Orthophosphate (R09775, EC 6.3.2.43). Catalysed by [lysine-biosynthesis-protein LysW]---L-2-aminoadipate ligase: JY572_19520.
(2) LysW-gamma-L-alpha-aminoadipate => LysW-gamma-L-alpha-aminoadipyl 6-phosphate. LysW-gamma-L-alpha-aminoadipate + ATP <=> LysW-gamma-L-alpha-aminoadipyl 6-phosphate + ADP (R09776, EC 2.7.2.17). Catalysed by [amino group carrier protein]-L-2-aminoadipate/L-glutamate 6-kinase: JY572_19540.
(3) LysW-gamma-L-alpha-aminoadipyl 6-phosphate => LysW-gamma-L-alpha-aminoadipate 6-semialdehyde. LysW-gamma-L-alpha-aminoadipyl 6-phosphate + NADPH + H+ <=> LysW-gamma-L-alpha-aminoadipate 6-semialdehyde + NADP+ + Orthophosphate (R09777, EC 1.2.1.103). Catalysed by [amino group carrier protein]-6-phospho-L-2-aminoadipate/5-phospho-L-glutamate reductase: argC (JY572_19525), argC (JY572_39290).
(4) LysW-gamma-L-alpha-aminoadipate 6-semialdehyde => LysW-gamma-L-lysine. Reaction R09778.
(5) LysW-gamma-L-lysine => L-Lysine. LysW-gamma-L-lysine + H2O <=> L-Lysine + alpha-Aminoadipate carrier protein LysW (R09779, EC 3.5.1.130). Catalysed by [amino group carrier protein]-lysine/ornithine hydrolase: JY572_19545.

Reaction sequence 3 (genes listed for only part of it):
(1) L-Glutamate => LysW-L-glutamate. Reaction R10929.
(2) LysW-L-glutamate => LysW-L-glutamyl 5-phosphate. LysW-L-glutamate + ATP <=> LysW-L-glutamyl 5-phosphate + ADP (R10930, EC 2.7.2.19). Catalysed by [amino group carrier protein]-L-2-aminoadipate/L-glutamate 6-kinase: JY572_19540.
(3) LysW-L-glutamyl 5-phosphate => LysW-L-glutamate 5-semialdehyde. LysW-L-glutamyl 5-phosphate + NADPH + H+ <=> LysW-L-glutamate 5-semialdehyde + NADP+ + Orthophosphate (R10931, EC 1.2.1.106). Catalysed by [amino group carrier protein]-6-phospho-L-2-aminoadipate/5-phospho-L-glutamate reductase: argC.
(4) LysW-L-glutamate 5-semialdehyde => LysW-L-ornithine. Reaction R10932.
(5) LysW-L-ornithine => L-Ornithine. LysW-L-ornithine + H2O <=> L-Ornithine + alpha-Aminoadipate carrier protein LysW (R10933, EC 3.5.1.132). Catalysed by [amino group carrier protein]-lysine/ornithine hydrolase: JY572_19545.

Further reactions:
  Pyruvate => (S)-2-Acetolactate. (S)-2-Acetolactate + CO2 <=> 2 Pyruvate (R00226, EC 2.2.1.6). Catalysed by acetolactate synthase I/II/III large subunit: JY572_10040.
  2-Oxobutanoate => (S)-2-Aceto-2-hydroxybutanoate. Pyruvate + 2-Oxobutanoate <=> (S)-2-Aceto-2-hydroxybutanoate + CO2 (R08648, EC 2.2.1.6). Catalysed by acetolactate synthase I/II/III large subunit: JY572_10040.
  N-Acetyl-L-glutamate => N-Acetyl-L-glutamate 5-phosphate. ATP + N-Acetyl-L-glutamate <=> ADP + N-Acetyl-L-glutamate 5-phosphate (R02649, EC 2.7.2.8). Catalysed by acetylglutamate kinase: argB (JY572_39315).
  2-Oxoglutarate => Succinyl-CoA. 2-Oxoglutarate + CoA + NAD+ <=> Succinyl-CoA + CO2 + NADH + H+ (R08549, EC 1.2.1.105). Catalysed by 2-oxoglutarate dehydrogenase E1 component: JY572_33805; dihydrolipoyl dehydrogenase: lpdA (JY572_07970); 2-oxoglutarate dehydrogenase E2 component (dihydrolipoamide succinyltransferase): odhB (JY572_33800).
  2-Oxoadipate => Glutaryl-CoA. 2-Oxoadipate + CoA + NAD+ <=> Glutaryl-CoA + CO2 + NADH + H+ (R01933, EC 1.2.1.-). Catalysed by dihydrolipoyl dehydrogenase: lpdA; 2-oxoglutarate dehydrogenase E2 component (dihydrolipoamide succinyltransferase): odhB.
  Pyruvate => Acetyl-CoA. Pyruvate + CoA + NAD+ <=> Acetyl-CoA + CO2 + NADH + H+ (R00209, EC 1.2.1.104). Catalysed by pyruvate dehydrogenase E1 component subunit alpha: pdhA (JY572_11100); dihydrolipoyl dehydrogenase: lpdA.
  3-Methyl-2-oxobutanoic acid => 2-Methylpropanoyl-CoA. 3-Methyl-2-oxobutanoic acid + CoA + NAD+ <=> 2-Methylpropanoyl-CoA + CO2 + NADH + H+ (R01210, EC 1.2.1.25). Catalysed by 2-oxoisovalerate dehydrogenase E1 component subunit alpha: JY572_01535; dihydrolipoyl dehydrogenase: lpdA.
  (S)-3-Methyl-2-oxopentanoic acid => (S)-2-Methylbutanoyl-CoA. (S)-3-Methyl-2-oxopentanoic acid + CoA + NAD+ <=> (S)-2-Methylbutanoyl-CoA + CO2 + NADH + H+ (R03171, EC 1.2.1.25). Catalysed by 2-oxoisovalerate dehydrogenase E1 component subunit alpha: JY572_01535; dihydrolipoyl dehydrogenase: lpdA.
  4-Methyl-2-oxopentanoate => 3-Methylbutanoyl-CoA. 4-Methyl-2-oxopentanoate + CoA + NAD+ <=> 3-Methylbutanoyl-CoA + CO2 + NADH + H+ (R01651, EC 1.2.1.25). Catalysed by 2-oxoisovalerate dehydrogenase E1 component subunit alpha: JY572_01535; dihydrolipoyl dehydrogenase: lpdA.

The pathway described above: 2-Oxocarboxylic acid metabolism - Myxococcus landrumensis
KEGG pathway mlan01210
Class: Pathway map

Modules complete in this genome:
  Citrate cycle, first carbon oxidation, oxaloacetate => 2-oxoglutarate (M00010)
  Citrate cycle, second carbon oxidation, 2-oxoglutarate => oxaloacetate (M00011)
